One subsystem of AGORA2 Escherichia coli KTE5, a genome-scale metabolic model of Escherichia coli KTE5, version 2.01: 17 reactions and 28 genes.

1. 5aizc decarboxylase, EC 4.1.1.21
   5-amino-1-(5-phospho-D-ribosyl)imidazole-4-carboxylate + H+ → 5-amino-1-(5-phospho-D-ribosyl)imidazole + CO2  (cytosol)
   Genes: (WCE_RS23240 and WCE_RS23235) or WCE_RS23240 or WCE_RS23235
   MetaNetX MNXR81638

2. 5-Hydroxyisourate amidohydrolase
   5-Hydroxyisourate + H2O ⇌ 5-Hydroxy-2-oxo-4-ureido-2,5-dihydro-1H-imidazole-5-carboxylate + H+  (cytosol)
   Genes: WP_000126545.1 or WCE_RS20685

3. Adenosine Deaminase, EC 3.5.4.4
   Adenosine + H2O + H+ → Inosine + Ammonium  (cytosol)
   Genes: WCE_RS16970 or WP_000567511.1
   Rhea 24411; KEGG R01560; MetaNetX MNXR95432

4. Purine-Nucleoside Phosphorylase (Inosine), EC 2.4.2.1, 2.4.2.15
   Inosine + phosphate ⇌ Hypoxanthine + alpha-D-Ribose 1-phosphate  (cytosol)
   Genes: WCE_RS01110 or WCE_RS12385 or (WP_000283878.1 or WP_000224877.1)
   Rhea 27649; KEGG R01863; MetaNetX MNXR103347

5. Purine-Nucleoside Phosphorylase (Deoxyinosine), EC 2.4.2.1, 2.4.2.4
   Deoxyinosine + phosphate ⇌ 2-Deoxy-D-ribose 1-phosphate + Hypoxanthine  (cytosol)
   Genes: WCE_RS01110 or WCE_RS12385 or (WP_000224877.1 or WP_000283878.1)
   Rhea 27753; KEGG R02748; MetaNetX MNXR103348

6. Purine-Nucleoside Phosphorylase (Deoxyadenosine), EC 2.4.2.1
   2-deoxyadenosine + phosphate ⇌ 2-Deoxy-D-ribose 1-phosphate + Adenine  (cytosol)
   Genes: WCE_RS01110 or WCE_RS12385 or (WP_000283878.1 or WP_000224877.1)
   Rhea 27745; KEGG R02557; MetaNetX MNXR103344

7. Purine-Nucleoside Phosphorylase (Deoxyguanosine), EC 2.4.2.1, 2.4.2.4
   Deoxyguanosine + phosphate ⇌ 2-Deoxy-D-ribose 1-phosphate + Guanine  (cytosol)
   Genes: WCE_RS01110 or WCE_RS12385 or (WP_000224877.1 or WP_000283878.1)
   Rhea 27741; KEGG R01969; MetaNetX MNXR103346

8. Guanine Deaminase, EC 3.5.4.3
   Guanine + H2O + H+ → Ammonium + Xanthine  (cytosol)
   Genes: (WP_001296347.1 or WCE_RS09785) or (WCE_RS16970 or WP_000567511.1)
   Rhea 14668; KEGG R01676; MetaNetX MNXR100464

9. Xanthine phosphoribosyltransferase, reversible, EC 2.4.2.22, 2.4.2.8
   Diphosphate + Xanthosine 5-phosphate ⇌ 5-Phospho-alpha-D-ribose 1-diphosphate + Xanthine  (cytosol)
   Genes: WCE_RS00395 or WCE_RS24400 or WP_001291988.1
   MetaNetX MNXR70076

10. Xanthine:NAD+ Oxidoreductase, EC 1.17.1.4
   H2O + NAD+ + Xanthine → H+ + NADH + Urate  (cytosol)
   Genes: WCE_RS09870 and WCE_RS09865 and WCE_RS09860
   MetaNetX MNXR5348

11. Purine-Nucleoside Phosphorylase (Guanosine), EC 2.4.2.1, 2.4.2.15
   Guanosine + phosphate ⇌ Guanine + alpha-D-Ribose 1-phosphate  (cytosol)
   Genes: WCE_RS01110 or WCE_RS12385 or (WP_000224877.1 or WP_000283878.1)
   Rhea 13236; KEGG R02147; MetaNetX MNXR103345

12. Purine nucleoside:orthophosphate ribosyltransferase
   Nebularine + phosphate ⇌ Purine + alpha-D-Ribose 1-phosphate  (cytosol)
   Genes: WP_000283878.1 or WP_000224877.1

13. adenosine hydrolase, EC 3.2.2.8
   Adenosine + H2O → Adenine + D-ribose  (cytosol)
   Genes: WCE_RS13775 or WCE_RS00885
   MetaNetX MNXR68287

14. allantoinase, EC 3.5.2.5
   Allantoin + H2O → allantoate + H+  (cytosol)
   Genes: WCE_RS23290
   MetaNetX MNXR81659

15. 5-Nucleotidase (IMP), EC 3.1.3.5, 3.1.3.99
   H2O + IMP → Inosine + phosphate  (cytosol)
   Genes: WCE_RS23450 or WCE_RS04090 or WCE_RS04075 or WCE_RS04085
   Rhea 27721; KEGG R01126; MetaNetX MNXR102030

16. ureidoglycolate dehydrogenase, EC 1.1.1.154
   NAD+ + (-)-Ureidoglycolate → H+ + NADH + Oxalureate  (cytosol)
   Genes: (WP_000214536.1 or WP_000703882.1 or WCE_RS23265) or (WP_000214536.1 or WP_000703882.1 or WCE_RS23265)
   MetaNetX MNXR5296

17. (S)-urdglyc[c]:nad[c]P+ oxidoreductase, EC 1.1.1.154
   NADP+ + (-)-Ureidoglycolate ⇌ H+ + NADPH + Oxalureate  (cytosol)
   Genes: (WP_000214536.1 or WCE_RS23265 or WP_000703882.1) or (WP_000214536.1 or WP_000703882.1 or WCE_RS23265)
   MetaNetX MNXR6856

Genes: WCE_RS23240, WCE_RS23235, WP_000126545.1, WCE_RS20685, WCE_RS16970, WP_000567511.1, WCE_RS13775, WCE_RS00885, WCE_RS23290, WP_001296347.1, WCE_RS09785, WCE_RS23450, WCE_RS04090, WCE_RS04075, WCE_RS04085, WP_000283878.1, WP_000224877.1, WCE_RS01110, WCE_RS12385, WP_000214536.1, WP_000703882.1, WCE_RS23265, WCE_RS00395, WCE_RS24400, WP_001291988.1, WCE_RS09870, WCE_RS09865, WCE_RS09860

Subsystem: Purine catabolism